A KEGG organism pathway
Organism: Zymomonas mobilis subsp. mobilis ATCC 29191 (Prokaryotes > Bacteria > Alphaproteobacteria > Zymomonas)
Projected from a reference pathway through KEGG orthologs, so not all of it need apply to this organism.

[Reactions]
Malonyl-CoA + Acyl-carrier protein => Malonyl-[acyl-carrier protein]. Malonyl-CoA + Acyl-carrier protein <=> CoA + Malonyl-[acyl-carrier protein] (R01626, EC 2.3.1.39). Catalysed by [acyl-carrier-protein] S-malonyltransferase: ZZ6_0111.
Apo-[acyl-carrier protein] => Acyl-carrier protein. CoA + Apo-[acyl-carrier protein] <=> Adenosine 3',5'-bisphosphate + Acyl-carrier protein (R01625, EC 2.7.8.7). Catalysed by holo-[acyl-carrier protein] synthase: ZZ6_1409.

[Other genes on the map]
ZZ6_0066: Acyl carrier protein [K02078]
ZZ6_0075: phosphopantetheine-binding protein [K02078]

This pathway is Mycolic acid biosynthesis - Zymomonas mobilis subsp. mobilis ATCC 29191.
KEGG pathway zmb00074
Class: Metabolism > Lipid metabolism
